One subsystem of 1262813.0 (lanl/friendlyNets), a genome-scale metabolic model of Clostridium sp. CAG:492: 28 reactions and 10 genes.
The model file names no subsystems; reactions are grouped by the subsystem or pathway that their identifiers have in BiGG, VMH, KEGG or MetaCyc, so a group may be only a fragment of its pathway.

1. ATP:CMP phosphotransferase, EC 2.7.4.14, 2.7.4.25
   ATP + CMP + H+ ⇌ ADP + CDP  (cytosol)
   Genes: CDA30663.1

2. ATP:CDP phosphotransferase, EC 2.7.4.6
   ATP + CDP → ADP + CTP  (cytosol)

3. 2'-Deoxyuridine 5'-triphosphate:oxydized-thioredoxin 2'-oxidoreductase, EC 1.17.4.2
   trdrd + CTP → trdox + H2O + dCTP  (cytosol)
   Genes: CDA30858.1

4. dCTP:cytidine 5'-phosphotransferase, EC 2.7.1.48
   dCTP + Cytidine ⇌ CMP + H+ + dCDP  (cytosol)
   Genes: CDA31104.1

5. ATP:dCMP phosphotransferase, EC 2.7.4.14, 2.7.4.25
   dCMP + ATP + H+ ⇌ dCDP + ADP  (cytosol)
   Genes: CDA30663.1

6. dCTP:uridine 5'-phosphotransferase, EC 2.7.1.48
   Uridine + dCTP ⇌ H+ + UMP + dCDP  (cytosol)
   Genes: CDA31104.1

7. dATP:uridine 5'-phosphotransferase, EC 2.7.1.48
   dATP + Uridine ⇌ UMP + dADP + H+  (cytosol)
   Genes: CDA31104.1

8. dGTP:uridine 5'-phosphotransferase, EC 2.7.1.48
   dGTP + Uridine ⇌ H+ + UMP + dGDP  (cytosol)
   Genes: CDA31104.1

9. ATP:UMP phosphotransferase, EC 2.7.4.14, 2.7.4.22, 2.7.4.4
   ATP + H+ + UMP ⇌ ADP + UDP  (cytosol)
   Genes: CDA30143.1

10. dUTP:uridine 5'-phosphotransferase, EC 2.7.1.48
   Uridine + dUTP ⇌ H+ + UMP + dUDP  (cytosol)
   Genes: CDA31104.1

11. dUTP:cytidine 5'-phosphotransferase, EC 2.7.1.48
   dUTP + Cytidine ⇌ dUDP + CMP + H+  (cytosol)
   Genes: CDA31104.1

12. dGTP:cytidine 5'-phosphotransferase, EC 2.7.1.48
   dGTP + Cytidine ⇌ CMP + H+ + dGDP  (cytosol)
   Genes: CDA31104.1

13. dATP:cytidine 5'-phosphotransferase, EC 2.7.1.48
   dATP + Cytidine ⇌ CMP + H+ + dADP  (cytosol)
   Genes: CDA31104.1

14. dTTP:uridine 5'-phosphotransferase, EC 2.7.1.48
   TTP + Uridine → dTDP + H+ + UMP  (cytosol)
   Genes: CDA31104.1

15. thymidine:phosphate deoxy-alpha-D-ribosyltransferase, EC 2.4.2.2, 2.4.2.4
   Thymidine + Phosphate ⇌ Thymine + deoxyribose-1-phosphate  (cytosol)
   Genes: CDA30537.1

16. deoxyuridine:orthophosphate 2-deoxy-D-ribosyltransferase, EC 2.4.2.1, 2.4.2.23, 2.4.2.3
   Deoxyuridine + Phosphate ⇌ Uracil + deoxyribose-1-phosphate  (cytosol)
   Genes: CDA30815.1 or CDA30537.1

17. Uridine:phosphate alpha-D-ribosyltransferase, EC 2.4.2.2, 2.4.2.3
   Phosphate + Uridine ⇌ Uracil + Ribose 1-phosphate  (cytosol)
   Genes: CDA30537.1

18. Cytidine:orthophosphate alpha-D-ribosyltransferase, EC 2.4.2.2
   Phosphate + Cytidine ⇌ Cytosine + Ribose 1-phosphate  (cytosol)
   Genes: CDA30537.1

19. dTTP:cytidine 5'-phosphotransferase, EC 2.7.1.48
   TTP + Cytidine → CMP + H+ + dTDP  (cytosol)
   Genes: CDA31104.1

20. P1,P4-bis(5'-uridyl)-tetraphosphate uridylohydrolase, EC 3.6.1.17
   UppppU + H2O → UTP + H+ + UMP  (cytosol)
   Genes: CDA31092.1

21. UTP:uridine 5'-phosphotransferase, EC 2.7.1.48
   UTP + Uridine → UDP + H+ + UMP  (cytosol)
   Genes: CDA31104.1

22. UTP:L-glutamine amido-ligase (ADP-forming), EC 6.3.4.2
   H2O + ATP + L-Glutamine + UTP → ADP + Phosphate + L-Glutamate + CTP + 2 H+  (cytosol)
   Genes: CDA30627.1

23. 2'-Deoxyuridine 5'-triphosphate:oxydized-thioredoxin 2'-oxidoreductase, EC 1.17.4.2
   UTP + trdrd → H2O + dUTP + trdox  (cytosol)
   Genes: CDA30858.1

24. dUTP nucleotidohydrolase, EC 3.6.1.19, 3.6.1.23
   H2O + dUTP → PPi + 2 H+ + dUMP  (cytosol)
   Genes: CDA30202.1

25. UTP:ammonia ligase(ADP-forming), EC 6.3.4.2
   ATP + NH3 + UTP → ADP + Phosphate + CTP + 2 H+  (cytosol)
   Genes: CDA30627.1

26. ATP:deoxycitidine 5'-phosphotransferase, EC 2.7.1.145, 2.7.1.74
   Deoxycytidine + ATP → ADP + H+ + dCMP  (cytosol)

27. dCMP aminohydrolase, EC 3.5.4.12
   H2O + H+ + dCMP → NH3 + dUMP  (cytosol)
   Genes: CDA30392.1

28. ATP:UDP phosphotransferase, EC 2.7.4.6
   ATP + UDP → ADP + UTP  (cytosol)

Subsystem: Pyrimidine metabolism